Selenocompound metabolism in Shewanella baltica (strain OS678)
Subsystem of Path2Models BMID000000142029, a genome-scale metabolic model of Shewanella baltica (strain OS678). It holds 14 reactions and 21 genes.
The model assigns no subsystems; reactions are grouped by the KEGG pathway of their KEGG reaction, so a group may be only a fragment of its pathway. Arrows are two-way because the pipeline did not curate directions.

1. Hydrogen selenide:NADP+ oxidoreductase, EC 1.8.1.2, 1.8.1.9
   2 H(+) + 3 H2O + 3 NADP(+) + hydrogen selenide <=> 5 H(+) + selenous acid + 3 NADPH  (intracellular)
   Genes: trxB
   KEGG R03596

2. R09367
   H(+) + selenous acid + 4 glutathione <=> glutathione disulfide(2-) + 3 H2O + selenodiglutathione(2-)  (intracellular)
   KEGG R09367

3. ATP:selenide, water phosphotransferase, EC 2.7.9.3
   H2O + ATP + hydrogen selenide <=> H(+) + selenophosphate + AMP + phosphate  (intracellular)
   Genes: selD or MetaCyc_GJDB_186_MONOMER
   KEGG R03595

4. selenophosphate:L-seryl-tRNASec selenium transferase, EC 2.9.1.1
   H(+) + phosphate + L-selenocysteinyl-tRNA(Sec) <=> selenophosphate + L-seryl-tRNA(Sec)  (intracellular)
   Genes: selA or MetaCyc_GJDB_116_MONOMER
   KEGG R08219

5. L-selenocysteine selenide-lyase (L-alanine-forming), EC 4.4.1.16
   H(+) + L-alanine zwitterion + an oxidized electron acceptor + hydrogen selenide <=> AH2 + L-selenocysteine zwitterion  (intracellular)
   Genes: SBAL678_RS42125 or MetaCyc_GJDB_3841_MONOMER
   KEGG R03599

6. O-phosphorylhomoserine:selenocysteine Se-(3-amino-3-carboxypropyl)transferase, EC 2.5.1.-, 2.5.1.48
   H(+) + O-phosphonato-L-homoserine(2-) + L-selenocysteine zwitterion <=> H(+) + L-selenocystathionine + phosphate  (intracellular)
   Genes: metB
   KEGG R04944

7. O4-succinyl-L-homoserine:L-selenocysteine Se-(3-amino-3-carboxypropyl)transferase, EC 2.5.1.48
   H(+) + L-selenocystathionine + succinate(2-) <=> L-selenocysteine zwitterion + O-succinyl-L-homoserinate(1-)  (intracellular)
   Genes: metB
   KEGG R04946

8. Selenocystathionine L-homocysteine-lyase (deaminating), EC 4.4.1.8
   2 H(+) + NH4(+) + pyruvate + selenohomocysteine <=> 2 H(+) + L-selenocystathionine + H2O  (intracellular)
   Genes: SBAL678_RS32920 or MetaCyc_GJDB_1959_MONOMER
   KEGG R04941

9. ATP:selenate adenylyltransferase, EC 2.7.7.4
   2 H(+) + selenic acid + ATP <=> 2 H(+) + diphosphate(3-) + adenosine 5'-phosphoselenate  (intracellular)
   Genes: cysD or cysN or MetaCyc_GJDB_1017_MONOMER or MetaCyc_GJDB_1018_MONOMER
   KEGG R04929

10. Selenomethionine:tRNAMet ligase (AMP-forming), EC 6.1.1.10
   diphosphate(3-) + AMP + Sem-tRNA(Met) <=> L-selenomethionine + ATP + tRNA(Met)  (intracellular)
   Genes: metG
   KEGG R04773

11. Selenomethionine methanethiol-lyase (deaminating), EC 4.4.1.1, 4.4.1.11
   NH4(+) + 2-oxobutanoate + methylselenol <=> L-selenomethionine + H2O  (intracellular)
   Genes: SBAL678_RS24990 or megL
   KEGG R04770

12. 5-methyltetrahydropteroyltri-L-glutamate:L-selenohomocysteine Se-methyltransferase, EC 2.1.1.13, 2.1.1.14
   5 H(+) + L-selenomethionine + tetrahydropteroyltri-L-glutamate(4-) <=> 5 H(+) + selenohomocysteine + 5-methyltetrahydropteroyltri-L-glutamate(4-)  (intracellular)
   Genes: metH or SBAL678_RS39990 or metE or MetaCyc_GJDB_3908_MONOMER
   KEGG R09365

13. Se-methyl-L-selenocysteine methaneselenol-lyase (deaminating; pyruvate-forming), EC 4.4.1.16
   H2O + Se-methyl-L-selenocysteine zwitterion <=> NH4(+) + pyruvate + methylselenol  (intracellular)
   Genes: SBAL678_RS42125
   KEGG R09366

14. methaneselenol:NADP+ oxidoreductase, EC 1.8.1.9
   2 H2O + 2 NADP(+) + methylselenol <=> 2 H(+) + Methylselenic acid + 2 NADPH  (intracellular)
   Genes: trxB
   KEGG R09372